One subsystem of 283734.2283 (emmamglass/PATHGENN), a genome-scale metabolic model of Staphylococcus pseudintermedius: 4 reactions and 6 genes.
The model file names no subsystems; reactions are grouped by the subsystem or pathway that their identifiers have in BiGG, VMH, KEGG or MetaCyc, so a group may be only a fragment of its pathway.
The model names genes by KEGG entries, such as hsi:BOX17_13615. These are probably homologs, not this organism's own genes.

1. 4-Glutathionyl Cyclophosphamide Hydrolase, EC 2.5.1.18
   Aldophosphamide + GSH <=> 4-Glutathionyl cyclophosphamide + H2O  (cytosol)
   Genes: hsi:BOX17_13615 or sas:SAS0873 or abs:AZOBR_p1130155

2. 2-phenyl-1,3-propanediol monocarbamate:NAD+ oxidoreductase, EC 1.1.1.1
   2-Phenyl-1,3-propanediol monocarbamate + NAD <=> 3-Carbamoyl-2-phenylpropionaldehyde + NADH + H+  (cytosol)
   Genes: reh:H16_B1699 or std:SPPN_10495 or efa:EF0111

3. 4-hydroxy-5-phenyltetrahydro-1,3-oxazin-2-one:NAD+ oxidoreductase, EC 1.1.1.1
   4-Hydroxy-5-phenyltetrahydro-1,3-oxazin-2-one + NAD => 5-Phenyl-1,3-oxazinane-2,4-dione + NADH + H+  (cytosol)
   Genes: reh:H16_B1699 or std:SPPN_10495 or efa:EF0111

4. alcophosphamide:NAD+ oxidoreductase, EC 1.1.1.1
   NADH + H+ + Aldophosphamide <=> Alcophosphamide + NAD  (cytosol)
   Genes: reh:H16_B1699 or std:SPPN_10495 or efa:EF0111

Subsystem: Drug metabolism - cytochrome P450